One subsystem of HOP92 (SysBioChalmers/EnzymeConstrained_humanModels), a genome-scale metabolic model of Homo sapiens: 26 reactions and 7 genes.

1. HMR_1848, EC 6.2.1.7
   AMP + choloyl-CoA + PPi ⇌ ATP + cholate + CoA  (endoplasmic reticulum)
   Genes: SLC27A5 or SLC27A2
   Evidence: PMID 10749848, 10884298, 438652

2. HMR_1874
   ATP [cytosol] + glycochenodeoxycholate [cytosol] + H2O [cytosol] → ADP [cytosol] + glycochenodeoxycholate [extracellular] + Pi [cytosol]
   Genes: ABCC3 or ABCC4 or SLC51A
   Evidence: PMID 12663868, 17404808, 11076396

3. HMR_1875
   cholate [extracellular] + GSH [cytosol] + HCO3- [cytosol] ⇌ cholate [cytosol] + GSH [extracellular] + HCO3- [extracellular]
   Genes: SLCO1B3
   Evidence: PMID 11076394, 11076396, 14579113

4. HMR_1880
   cholate [extracellular] + glutathionyl-leukotriene C4 [cytosol] + HCO3- [cytosol] ⇌ cholate [cytosol] + glutathionyl-leukotriene C4 [extracellular] + HCO3- [extracellular]
   Genes: SLCO1B3
   Evidence: PMID 11076394, 11076396, 14579113

5. HMR_1881
   cholate [extracellular] + HCO3- [cytosol] + S-glutathionyl-2-4-dinitrobenzene [cytosol] ⇌ cholate [cytosol] + HCO3- [extracellular] + S-glutathionyl-2-4-dinitrobenzene [extracellular]
   Genes: SLCO1B3
   Evidence: PMID 11076394, 11076396, 14579113

6. HMR_1882
   cholate [extracellular] + HCO3- [cytosol] + S-glutathionyl-ethacrynic acid [cytosol] ⇌ cholate [cytosol] + HCO3- [extracellular] + S-glutathionyl-ethacrynic acid [extracellular]
   Genes: SLCO1B3
   Evidence: PMID 11076394, 11076396, 14579113

7. HMR_1876
   glycocholate [extracellular] + GSH [cytosol] + HCO3- [cytosol] ⇌ glycocholate [cytosol] + GSH [extracellular] + HCO3- [extracellular]
   Genes: SLCO1B3
   Evidence: PMID 11076394, 11076396, 14579113

8. HMR_1868
   ATP [cytosol] + glycocholate [cytosol] + H2O [cytosol] → ADP [cytosol] + glycocholate [extracellular] + Pi [cytosol]
   Genes: ABCC3 or ABCC4 or SLC51A
   Evidence: PMID 12663868, 17404808, 11076396

9. HMR_1883
   glutathionyl-leukotriene C4 [cytosol] + glycocholate [extracellular] + HCO3- [cytosol] ⇌ glutathionyl-leukotriene C4 [extracellular] + glycocholate [cytosol] + HCO3- [extracellular]
   Genes: SLCO1B3
   Evidence: PMID 11076394, 11076396, 14579113

10. HMR_1886
   chenodiol [extracellular] + glutathionyl-leukotriene C4 [cytosol] + HCO3- [cytosol] ⇌ chenodiol [cytosol] + glutathionyl-leukotriene C4 [extracellular] + HCO3- [extracellular]
   Genes: SLCO1B3
   Evidence: PMID 11076394, 11076396, 14579113

11. HMR_1853
   2 ATP [cytosol] + chenodiol [cytosol] + 2 H2O [cytosol] → 2 ADP [cytosol] + chenodiol [extracellular] + 2 Pi [cytosol]
   Genes: ABCC1
   Evidence: PMID 14716480, 15209530, 15297262

12. HMR_1887
   chenodiol [extracellular] + HCO3- [cytosol] + S-glutathionyl-2-4-dinitrobenzene [cytosol] ⇌ chenodiol [cytosol] + HCO3- [extracellular] + S-glutathionyl-2-4-dinitrobenzene [extracellular]
   Genes: SLCO1B3
   Evidence: PMID 11076394, 11076396, 14579113

13. HMR_1888
   chenodiol [extracellular] + HCO3- [cytosol] + S-glutathionyl-ethacrynic acid [cytosol] ⇌ chenodiol [cytosol] + HCO3- [extracellular] + S-glutathionyl-ethacrynic acid [extracellular]
   Genes: SLCO1B3
   Evidence: PMID 11076394, 11076396, 14579113

14. HMR_1877
   GSH [cytosol] + HCO3- [cytosol] + taurocholate [extracellular] ⇌ GSH [extracellular] + HCO3- [extracellular] + taurocholate [cytosol]
   Genes: SLCO1B3
   Evidence: PMID 11076394, 11076396, 14579113

15. HMR_1879
   GSH [cytosol] + HCO3- [cytosol] + taurochenodeoxycholate [extracellular] ⇌ GSH [extracellular] + HCO3- [extracellular] + taurochenodeoxycholate [cytosol]
   Genes: SLCO1B3
   Evidence: PMID 11076394, 11076396, 14579113

16. HMR_1884
   glycocholate [extracellular] + HCO3- [cytosol] + S-glutathionyl-2-4-dinitrobenzene [cytosol] ⇌ glycocholate [cytosol] + HCO3- [extracellular] + S-glutathionyl-2-4-dinitrobenzene [extracellular]
   Genes: SLCO1B3
   Evidence: PMID 11076394, 11076396, 14579113

17. HMR_1885
   glycocholate [extracellular] + HCO3- [cytosol] + S-glutathionyl-ethacrynic acid [cytosol] ⇌ glycocholate [cytosol] + HCO3- [extracellular] + S-glutathionyl-ethacrynic acid [extracellular]
   Genes: SLCO1B3
   Evidence: PMID 11076394, 11076396, 14579113

18. HMR_1889
   glutathionyl-leukotriene C4 [cytosol] + HCO3- [cytosol] + taurocholate [extracellular] ⇌ glutathionyl-leukotriene C4 [extracellular] + HCO3- [extracellular] + taurocholate [cytosol]
   Genes: SLCO1B3
   Evidence: PMID 11076394, 11076396, 14579113

19. HMR_1892
   glutathionyl-leukotriene C4 [cytosol] + HCO3- [cytosol] + taurochenodeoxycholate [extracellular] ⇌ glutathionyl-leukotriene C4 [extracellular] + HCO3- [extracellular] + taurochenodeoxycholate [cytosol]
   Genes: SLCO1B3
   Evidence: PMID 11076394, 11076396, 14579113

20. HMR_1890
   HCO3- [cytosol] + S-glutathionyl-2-4-dinitrobenzene [cytosol] + taurocholate [extracellular] ⇌ HCO3- [extracellular] + S-glutathionyl-2-4-dinitrobenzene [extracellular] + taurocholate [cytosol]
   Genes: SLCO1B3
   Evidence: PMID 11076394, 11076396, 14579113

21. HMR_1891
   HCO3- [cytosol] + S-glutathionyl-ethacrynic acid [cytosol] + taurocholate [extracellular] ⇌ HCO3- [extracellular] + S-glutathionyl-ethacrynic acid [extracellular] + taurocholate [cytosol]
   Genes: SLCO1B3
   Evidence: PMID 11076394, 11076396, 14579113

22. HMR_1893
   HCO3- [cytosol] + S-glutathionyl-2-4-dinitrobenzene [cytosol] + taurochenodeoxycholate [extracellular] ⇌ HCO3- [extracellular] + S-glutathionyl-2-4-dinitrobenzene [extracellular] + taurochenodeoxycholate [cytosol]
   Genes: SLCO1B3
   Evidence: PMID 11076394, 11076396, 14579113

23. HMR_1894
   HCO3- [cytosol] + S-glutathionyl-ethacrynic acid [cytosol] + taurochenodeoxycholate [extracellular] ⇌ HCO3- [extracellular] + S-glutathionyl-ethacrynic acid [extracellular] + taurochenodeoxycholate [cytosol]
   Genes: SLCO1B3
   Evidence: PMID 11076394, 11076396, 14579113

24. HMR_1872
   ATP [cytosol] + H2O [cytosol] + taurochenodeoxycholate [cytosol] → ADP [cytosol] + Pi [cytosol] + taurochenodeoxycholate [extracellular]
   Genes: ABCC1 or ABCC3 or ABCC4 or SLC51A
   Evidence: PMID 12663868, 17404808, 11076396

25. HMR_1870
   ATP [cytosol] + H2O [cytosol] + taurocholate [cytosol] → ADP [cytosol] + Pi [cytosol] + taurocholate [extracellular]
   Genes: ABCC3 or ABCC4 or SLC51A
   Evidence: PMID 12663868, 17404808, 11076396

26. HMR_1896
   ATP [cytosol] + bilirubin-bisglucuronoside [cytosol] + H2O [cytosol] → ADP [cytosol] + bilirubin-bisglucuronoside [extracellular] + Pi [cytosol]
   Genes: ABCC1
   Evidence: PMID 16983557, 16847695

Subsystem: Bile acid recycling